Pathway: Ribosome - Enterococcus faecalis ATCC 29212
KEGG pathway efq03010
Organism: Enterococcus faecalis ATCC 29212 (Prokaryotes > Bacteria > Bacilli > Enterococcus)
Genes are placed on KEGG's reference pathway by orthology. The organism may not use every step.
Class: Genetic Information Processing > Translation

Genes
- DR75_552: hypothetical protein [K02945]
- rpsB (DR75_1147): ribosomal protein S2 [K02967]
- rpsC (DR75_2237): ribosomal protein S3 [K02982]
- rpsD (DR75_1794): ribosomal protein S4 [K02986]
- rpsE (DR75_2248): ribosomal protein S5 [K02988]
- rpsF (DR75_2058): ribosomal protein S6 [K02990]
- rpsG (DR75_2225): ribosomal protein S7 [K02992]
- rpsH (DR75_2245): 30S ribosomal protein S8 [K02994]
- DR75_1940: ribosomal S9/S16 family protein [K02996]
- rpsJ (DR75_2230): ribosomal protein S10 [K02946]
- rpsK (DR75_2256): 30S ribosomal protein S11 [K02948]
- rpsL (DR75_2224): ribosomal protein S12 [K02950]
- rpsM (DR75_2255): 30S ribosomal protein S13 [K02952]
- rpsN2 (DR75_1916): alternate 30S ribosomal protein S14 [K02954]
- rpsZ (DR75_2244): 30S ribosomal protein S14 type Z [K02954]
- rpsN2 (DR75_2557): alternate 30S ribosomal protein S14 [K02954]
- rpsO (DR75_1789): ribosomal protein S15 [K02956]
- rpsP (DR75_695): ribosomal protein S16 [K02959]
- rpsQ (DR75_2240): 30S ribosomal protein S17 [K02961]
- rpsR (DR75_2060): ribosomal protein S18 [K02963]
- rpsS (DR75_2235): ribosomal protein S19 [K02965]
- rpsT (DR75_1189): ribosomal protein S20 [K02968]
- rpsU (DR75_1163): ribosomal protein S21 [K02970]
- rplA (DR75_1412): ribosomal protein L1 [K02863]
- rplB (DR75_2234): ribosomal protein L2 [K02886]
- rplC (DR75_2231): 50S ribosomal protein L3 [K02906]
- rplD (DR75_2232): 50S ribosomal protein L4 [K02926]
- rplE (DR75_2243): 50S ribosomal protein L5 [K02931]
- rplF (DR75_2246): ribosomal protein L6 [K02933]
- rplL (DR75_1410): ribosomal protein L7/L12 [K02935]
- rplI (DR75_2062): ribosomal protein L9 [K02939]
- DR75_1411: ribosomal L10 family protein [K02864]
- rplK (DR75_1413): ribosomal protein L11 [K02867]
- rplM (DR75_1941): ribosomal protein L13 [K02871]
- rplN (DR75_2241): ribosomal protein L14 [K02874]
- rplO (DR75_2250): ribosomal protein L15 [K02876]
- rplP (DR75_2238): ribosomal protein L16 [K02878]
- rplQ (DR75_2258): ribosomal protein L17 [K02879]
- rplR (DR75_2247): ribosomal protein L18 [K02881]
- rplS (DR75_867): ribosomal protein L19 [K02884]
- rplT (DR75_2853): ribosomal protein L20 [K02887]
- rplU (DR75_27): ribosomal protein L21 [K02888]
- rplV (DR75_2236): ribosomal protein L22 [K02890]
- rplW (DR75_2233): 50S ribosomal protein L23 [K02892]
- rplX (DR75_2242): ribosomal protein L24 [K02895]
- DR75_2761: ribosomal protein L25, Ctc-form [K02897]
- rpmA (DR75_29): ribosomal protein L27 [K02899]
- rpmB (DR75_1832): ribosomal protein L28 [K02902]
- rpmC (DR75_2239): ribosomal protein L29 [K02904]
- rpmD (DR75_2249): ribosomal protein L30 [K02907]
- rpmE (DR75_241): ribosomal protein L31 [K02909]
- rpmF (DR75_107): ribosomal protein L32 [K02911]
- rpmF (DR75_2558): ribosomal protein L32 [K02911]
- rpmG (DR75_1424): ribosomal protein L33 [K02913]
- rpmG (DR75_1548): ribosomal protein L33 [K02913]
- rpmG (DR75_1917): ribosomal protein L33 [K02913]
- rpmG (DR75_2560): ribosomal protein L33 [K02913]
- rpmH (DR75_2051): ribosomal protein L34 [K02914]
- rpmI (DR75_2852): ribosomal protein L35 [K02916]
- rpmJ (DR75_2254): ribosomal protein L36 [K02919]
- DR75_111: 16S ribosomal RNA [K01977]
- DR75_1589: 16S ribosomal RNA [K01977]
- DR75_1997: 16S ribosomal RNA [K01977]
- DR75_2290: 16S ribosomal RNA [K01977]
- DR75_113: 23S ribosomal RNA [K01980]
- DR75_1587: 23S ribosomal RNA [K01980]
- DR75_1996: 23S ribosomal RNA [K01980]
- DR75_2291: 23S ribosomal RNA [K01980]
- DR75_114: 5S ribosomal RNA [K01985]
- DR75_1586: 5S ribosomal RNA [K01985]
- DR75_1995: 5S ribosomal RNA [K01985]
- DR75_2292: 5S ribosomal RNA [K01985]
